# Degradation of aromatic compounds - Pleomorphomonas sp. SM30
KEGG pathway pleo01220
Organism: Pleomorphomonas sp. SM30 (Prokaryotes > Bacteria > Alphaproteobacteria > Pleomorphomonas)
The steps and any description are KEGG's general ones. This genome's genes are matched to them by orthology.
Class: Pathway map

Reactions
  Catechol => 2-Hydroxymuconate semialdehyde. Catechol + Oxygen <=> 2-Hydroxymuconate semialdehyde (R00816, EC 1.13.11.2). Catalysed by catechol 2,3-dioxygenase: catE_1 (OHA_1_03178), catE_2 (OHA_1_03299).
  2-Hydroxymuconate <=> gamma-Oxalocrotonate (R03966, EC 5.3.2.6). Catalysed by 4-oxalocrotonate tautomerase: OHA_1_02723.
  2-Hydroxy-2,4-pentadienoate => 4-Hydroxy-2-oxopentanoate. 2-Hydroxy-2,4-pentadienoate + H2O <=> 4-Hydroxy-2-oxopentanoate (R02601, EC 4.2.1.80). Catalysed by 2-keto-4-pentenoate hydratase: amnF (OHA_1_00190).
  4-Methylcatechol => 2-Hydroxy-5-methyl-cis,cis-muconic semialdehyde. 4-Methylcatechol + Oxygen <=> 2-Hydroxy-5-methyl-cis,cis-muconic semialdehyde (R05295, EC 1.13.11.2). Catalysed by catechol 2,3-dioxygenase: catE_1, catE_2.
  2-Hydroxy-5-methyl-cis,cis-muconate <=> 2-Oxo-5-methyl-cis-muconate (R05389, EC 5.3.2.6). Catalysed by 4-oxalocrotonate tautomerase: OHA_1_02723.
  trans-Cinnamate => cis-3-(3-Carboxyethenyl)-3,5-cyclohexadiene-1,2-diol. trans-Cinnamate + Oxygen + NADH + H+ <=> cis-3-(3-Carboxyethenyl)-3,5-cyclohexadiene-1,2-diol + NAD+ (R06783, EC 1.14.12.19). Catalysed by 3-phenylpropionate/trans-cinnamate dioxygenase ferredoxin reductase component: hcaD2 (OHA_2_00071).
  2-Oxo-2,3-dihydrofuran-5-acetate => 3-Oxoadipate. 2-Oxo-2,3-dihydrofuran-5-acetate + H2O <=> 3-Oxoadipate (R02991, EC 3.1.1.24). Catalysed by 3-oxoadipate enol-lactonase: catD_2 (OHA_1_03172).
  2-Carboxy-2,5-dihydro-5-oxofuran-2-acetate => 2-Oxo-2,3-dihydrofuran-5-acetate. 2-Carboxy-2,5-dihydro-5-oxofuran-2-acetate <=> 2-Oxo-2,3-dihydrofuran-5-acetate + CO2 (R03470, EC 4.1.1.44). Catalysed by 4-carboxymuconolactone decarboxylase: OHA_1_02128, OHA_1_03170.
  2,3-Dihydroxytoluene => 2-Hydroxy-6-keto-2,4-heptadienoate. 2,3-Dihydroxytoluene + Oxygen <=> 2-Hydroxy-6-keto-2,4-heptadienoate (R04089, EC 1.13.11.2). Catalysed by catechol 2,3-dioxygenase: catE_1, catE_2.
  epsilon-Caprolactone => 6-Hydroxyhexanoic acid. epsilon-Caprolactone + H2O <=> 6-Hydroxyhexanoic acid (R03751, EC 3.1.1.17). Catalysed by gluconolactonase: gnl (OHA_1_03835).
  4-Hydroxyphenylacetate => 3,4-Dihydroxyphenylacetate. 4-Hydroxyphenylacetate + Oxygen + NADH + H+ <=> 3,4-Dihydroxyphenylacetate + NAD+ + H2O (R02698, EC 1.14.14.9). Catalysed by 4-hydroxyphenylacetate 3-monooxygenase: OHA_1_00476, hpaH (OHA_1_01081), npcA (OHA_1_03164).
  3-Vinylcatechol => 2-Hydroxy-6-oxoocta-2,4,7-trienoate. 3-Vinylcatechol + Oxygen <=> 2-Hydroxy-6-oxoocta-2,4,7-trienoate (R05404, EC 1.13.11.2). Catalysed by catechol 2,3-dioxygenase: catE_1, catE_2.
  2,4-Dichlorophenol => 3,5-Dichlorocatechol. 2,4-Dichlorophenol + Oxygen + NADPH + H+ <=> 3,5-Dichlorocatechol + NADP+ + H2O (R03997, EC 1.14.13.20). Catalysed by 2,4-dichlorophenol 6-monooxygenase: tfdB (OHA_1_04031).
  2-Chloromaleylacetate => 2-Maleylacetate. 2-Chloromaleylacetate + NADH <=> 2-Maleylacetate + NAD+ + Cl- (R05355, EC 1.3.1.32). Catalysed by maleylacetate reductase: tfdF (OHA_1_04037).
  4-Chlorophenol => 4-Chlorocatechol. 4-Chlorophenol + Oxygen + NADPH + H+ <=> 4-Chlorocatechol + NADP+ + H2O (R05441, EC 1.14.13.20). Catalysed by 2,4-dichlorophenol 6-monooxygenase: tfdB.
  Phenylpropanoate => cis-3-(Carboxy-ethyl)-3,5-cyclo-hexadiene-1,2-diol. Phenylpropanoate + Oxygen + NADH + H+ <=> cis-3-(Carboxy-ethyl)-3,5-cyclo-hexadiene-1,2-diol + NAD+ (R06782, EC 1.14.12.19). Catalysed by 3-phenylpropionate/trans-cinnamate dioxygenase ferredoxin reductase component: hcaD2.
  1-Hydroxymethylnaphthalene => 1-Naphthaldehyde. 1-Hydroxymethylnaphthalene + NAD+ <=> 1-Naphthaldehyde + NADH + H+ (R06917, EC 1.1.1.1). Catalysed by alcohol dehydrogenase, propanol-preferring: adhC (OHA_1_03357).
  (2-Naphthyl)methanol => 2-Naphthaldehyde. (2-Naphthyl)methanol + NAD+ <=> 2-Naphthaldehyde + NADH + H+ (R06927, EC 1.1.1.1). Catalysed by alcohol dehydrogenase, propanol-preferring: adhC.
  2-Bromomaleylacetate => 2-Maleylacetate. 2-Bromomaleylacetate + NADH + H+ <=> 2-Maleylacetate + NAD+ + Bromide (R07781, EC 1.3.1.32). Catalysed by maleylacetate reductase: tfdF.
